# Taurine and hypotaurine metabolism - Geobacter sp. SVR
KEGG pathway gev00430
Organism: Geobacter sp. SVR (Prokaryotes > Bacteria > Thermodesulfobacteriota > Geobacter)
Genes are placed on KEGG's reference pathway by orthology. The organism may not use every step.
Class: Metabolism > Metabolism of other amino acids

Phosphate acetyltransferase-acetate kinase pathway, acetyl-CoA => acetate (module M00579, complete in this genome)
(1) Acetyl-CoA <=> Acetyl phosphate. Acetyl-CoA + Orthophosphate <=> CoA + Acetyl phosphate (R00230, EC 2.3.1.8). Catalysed by phosphate acetyltransferase: pta (GSVR_12610).
(2) Acetyl phosphate <=> Acetate. ATP + Acetate <=> ADP + Acetyl phosphate (R00315, EC 2.7.2.1). Catalysed by acetate kinase: ackA (GSVR_20210).

Further reactions
L-Glutamate => 2-Oxoglutarate. L-Glutamate + NAD+ + H2O <=> 2-Oxoglutarate + Ammonia + NADH + H+ (R00243, EC 1.4.1.2). Catalysed by glutamate dehydrogenase: GSVR_10480, GSVR_41610.
L-Alanine <=> Pyruvate. L-Alanine + NAD+ + H2O <=> Pyruvate + Ammonia + NADH + H+ (R00396, EC 1.4.1.1). Catalysed by alanine dehydrogenase: ald (GSVR_43710).

Modules complete in this genome
Phosphate acetyltransferase-acetate kinase pathway, acetyl-CoA => acetate (M00579)
